One subsystem of SRR9220222.asm1 (Gibbons-Lab/2021_microbiome_course_data), a genome-scale metabolic model of an organism or community that the file does not name: 7 reactions and 9 genes.
The model file names no subsystems; reactions are grouped by the subsystem or pathway that their identifiers have in BiGG, VMH, KEGG or MetaCyc, so a group may be only a fragment of its pathway.

reaction | equation | compartment | EC | gene rule | PMID
Iron transport from ferric dicitrate via ABC system  periplasm | ATP [cytosol] + Fe(III)dicitrate [periplasm] + H2O [cytosol] -> ADP [cytosol] + Fe(III)dicitrate [cytosol] + H+ [cytosol] + Phosphate [cytosol] | several | - | k141_26_18 or (k141_22_33 and k141_22_34) | -
Ferric dicitrate chelation | 2 Citrate + Iron (Fe3+) <-> Fe(III)dicitrate | cytosol | - | none (spontaneous) | -
Ferric dicitrate reductase  fmn | 2 Fe(III)dicitrate + Reduced FMN -> 4 Citrate + 2 Fe2+ + FMN C17H19N4O9P + 2 H+ | cytosol | - | k141_6_26 | -
Ferrypioverdine  Pputida specific  Ton dependent transport | Ferrypyoverdine P putida KT2440 specific [extracellular space] + H+ [periplasm] -> Ferrypyoverdine P putida KT2440 specific [periplasm] + H+ [cytosol] | several | - | k141_152_18 and k141_152_19 and k141_238_43 | -
Ferrypyoverdine  dissociation reduction  Pputida specific | 2 Ferrypyoverdine P putida KT2440 specific + Reduced pyrroloquinoline-quinone <-> 2 Fe2+ + 2 H+ + Pyrroloquinoline-quinone + 2 Pyoverdine P putida specific | periplasm | - | - | -
Pyoverdine export system | ATP [cytosol] + H2O [cytosol] + Pyoverdine P putida specific [periplasm] -> ADP [cytosol] + H+ [cytosol] + Phosphate [cytosol] + Pyoverdine P putida specific [extracellular space] | several | - | k141_20_5 and k141_300_37 | -
Ferripyoverdine complex formation  P putida KT2440 specific | Iron (Fe3+) + Pyoverdine P putida specific <-> Ferrypyoverdine P putida KT2440 specific | extracellular space | - | none (spontaneous) | -

Subsystem: Iron uptake and metabolism